Phenylobacterium-zucineum (paromita98/RECONSTRUCTION-OF-GENOME-SCALE-METABOLIC-MODEL): abscisic acid biosynthesis
Organism: Phenylobacterium zucineum
6 reactions and 1 gene.

1. violaxanthin-neoxanthin isomerase (epoxide-opening) (rxn04757_c0), EC 5.3.99.9
   Violaxanthin <=> Neoxanthin  (cytosol)

2. violaxanthin-neoxanthin isomerase (epoxide-opening) (rxn04760_c0), EC 5.3.99.9
   9'-cis-Neoxanthin <=> 9-cis-Violaxanthin  (cytosol)

3. 9-cis-Violaxanthin:9-cis-epoxycarotenoid dioxygenase (rxn04762_c0), EC 1.13.11.51
   O2 + 9-cis-Violaxanthin => Xanthoxin + C25-Epoxy-apo-aldehyde  (cytosol)
   Genes: NC_011144_1_829294_830661

4. xanthoxin:NAD+ oxidoreductase (rxn04763_c0), EC 1.1.1.288
   NAD + Xanthoxin <=> H+ + NADH + Abscisic aldehyde  (cytosol)

5. abscisic-aldehyde:oxygen oxidoreductase (rxn04766_c0), EC 1.2.3.14
   H2O + O2 + Abscisic aldehyde => H+ + H2O2 + (-)-ABA  (cytosol)

6. 9'-cis-Neoxanthin:9-cis-epoxycarotenoid dioxygenase (rxn04761_c0), EC 1.13.11.51
   O2 + 9'-cis-Neoxanthin => Xanthoxin + C25-Allenic-apo-aldehyde  (cytosol)
   Genes: NC_011144_1_829294_830661